Pathway: Caprolactam degradation - Brucella canis RM6/66
KEGG pathway bcar00930
Organism: Brucella canis RM6/66 (Prokaryotes > Bacteria > Alphaproteobacteria > Brucella)
The steps and any description are KEGG's general ones. This genome's genes are matched to them by orthology.
Class: Metabolism > Xenobiotics biodegradation and metabolism

[Reactions]
  Adipyl-CoA => 5-Carboxy-2-pentenoyl-CoA. Adipyl-CoA + FAD <=> 5-Carboxy-2-pentenoyl-CoA + FADH2 (R06943, EC 1.3.99.-). Catalysed by acyl-CoA dehydrogenase: DK60_3095, DK60_2769.
  5-Carboxy-2-pentenoyl-CoA => (3S)-3-Hydroxyadipyl-CoA. 5-Carboxy-2-pentenoyl-CoA + H2O <=> (3S)-3-Hydroxyadipyl-CoA (R06942, EC 4.2.1.17). Catalysed by enoyl-CoA hydratase: DK60_112, DK60_3097, DK60_2768; 3-hydroxyacyl-CoA dehydrogenase / enoyl-CoA hydratase / 3-hydroxybutyryl-CoA epimerase: DK60_2488.
  (3S)-3-Hydroxyadipyl-CoA => 3-Oxoadipyl-CoA. (3S)-3-Hydroxyadipyl-CoA + NAD+ <=> 3-Oxoadipyl-CoA + NADH + H+ (R06941, EC 1.1.1.35). Catalysed by 3-hydroxyacyl-CoA dehydrogenase / enoyl-CoA hydratase / 3-hydroxybutyryl-CoA epimerase: DK60_2488.
